One subsystem of ecoli_k12 (kshitijtandon/fisabio-gapseq-workshop), a genome-scale metabolic model of an organism or community that the file does not name: 3 reactions and 2 genes.

1. ATP:D-ribose 5-phosphotransferase, EC 2.7.1.15
   ATP + D-Ribose => H+ + ADP + ribose-5-phosphate  (cytosol)
   Genes: NP_418208.1
   MetaNetX MNXR106804

2. Deoxyribokinase, EC 2.7.1.15
   ATP + Thyminose => H+ + ADP + deoxyribose-5-phosphate  (cytosol)
   Genes: NP_418208.1
   KEGG R02750; MetaNetX MNXR97781

3. D-ribose pyranase, EC 5.4.99.62
   Ribose <=> beta-D-Ribofuranose  (cytosol)
   Genes: NP_418204.2
   KEGG R08247; MetaNetX MNXR111802

Genes: NP_418208.1, NP_418204.2

Subsystem: ribose phosphorylation